One subsystem of Generated by homology with MetaCyc database (JunGeng/Microbiota-D3), a genome-scale metabolic model of Anaerostipes caccae L1-92: 4 reactions and 5 genes.

1. glucose-1-phosphate thymidylyltransferase;dTDP-glucose pyrophosphorylase, EC 2.7.7.24
   alpha-D-glucopyranose 1-phosphate + H+ + dTTP → dTDP-alpha-D-glucose + diphosphate  (system)
   Genes: WP_006566847.1 or WP_006568204.1

2. dTDP-glucose 4,6-dehydratase;dTDP-D-glucose 4,6-dehydratase;dTDP-glucose-4,6-dehydratase, EC 4.2.1.46
   dTDP-alpha-D-glucose → dTDP-4-dehydro-6-deoxy-alpha-D-glucopyranose + H2O  (system)
   Genes: WP_006568205.1

3. TDP-4-oxo-6-deoxy-alpha-D-glucose-3,4-oxoisomerase, EC 5.3.2.4
   dTDP-4-dehydro-6-deoxy-alpha-D-glucopyranose → dTDP-3-dehydro-6-deoxy-alpha-D-glucopyranose  (system)
   Genes: WP_006565714.1

4. dTDP-3-amino-3,6-dideoxy-alpha-D-glucopyranose transaminase, EC 2.6.1.89
   2-oxoglutarate + dTDP-3-amino-3,6-dideoxy-alpha-D-glucopyranose ⇌ dTDP-3-dehydro-6-deoxy-alpha-D-glucopyranose + L-glutamate  (system)
   Genes: WP_006565715.1

Genes: WP_006566847.1, WP_006568204.1, WP_006568205.1, WP_006565714.1, WP_006565715.1

Subsystem: dTDP-3-acetamido-3,6-dideoxy-alpha-D-glucose biosynthesis